# Cardiolipin Biosynthesis CL(12:0/a-15:0/16:0/a-17:0) (SMP0192100)

Organism: Homo sapiens
Category: Metabolite Pathway / Metabolic

## Reactions among these elements
1. Dihydroxyacetone phosphate + NADH => Glycerol 3-phosphate + NAD; catalysed by Glycerol-3-phosphate dehydrogenase [NAD(+)], cytoplasmic (GPD1)
2. Lauroyl-CoA + Glycerol 3-phosphate => Coenzyme A + LysoPA(12:0/0:0); catalysed by Glycerol-3-phosphate acyltransferase (GPAM), glycerol-3-phosphate acyltransferase

## Proteins
Glycerol-3-phosphate dehydrogenase [NAD(+)], cytoplasmic (GPD1, P21695); 1-Acyl-sn-glycerol-3-phosphate acyltransferase epsilon (AGPAT5, Q9NUQ2); Phosphatidate cytidylyltransferase 2 (CDS2, O95674); CDP-diacylglycerol--glycerol-3-phosphate 3-phosphatidyltransferase, mitochondrial (PGS1, Q32NB8); Phosphatidylglycerophosphatase and protein-tyrosine phosphatase 1 (PTPMT1, Q8WUK0); Cardiolipin synthase (CRLS1, Q9UJA2); Glycerol-3-phosphate acyltransferase

## Genes in the diagram
GPAM

## Metabolites
Anteisopentadecanoyl-CoA; Coenzyme A; Cytidine monophosphate; Cytidine triphosphate; Dihydroxyacetone phosphate; Glycerol 3-phosphate; Hydrogen Ion; Lauroyl-CoA; LysoPA(12:0/0:0); NAD; NADH; PG(16:0/16:0); Phosphate; Pyrophosphate; Water

## Description
Cardiolipin (CL) is an important component of the inner mitochondrial membrane where it constitutes about 20% of the total lipid composition. It is essential for the optimal function of numerous enzymes that are involved in mitochondrial energy metabolism (Wikipedia). Cardiolipin biosynthesis occurs mainly in the mitochondria, but there also exists an alternative synthesis route for CDP-diacylglycerol that takes place in the endoplasmic reticulum. This second route may supplement this pathway. All membrane-localized enzymes are coloured dark green in the image. First, dihydroxyacetone phosphate (or glycerone phosphate) from glycolysis is used by the cytosolic enzyme glycerol-3-phosphate dehydrogenase [NAD(+)] to synthesize sn-glycerol 3-phosphate. Second, the mitochondrial outer membrane enzyme glycerol-3-phosphate acyltransferase esterifies an acyl-group to the sn-1 position of sn-glycerol 3-phosphate to form 1-acyl-sn-glycerol 3-phosphate (lysophosphatidic acid or LPA). Third, the enzyme 1-acyl-sn-glycerol-3-phosphate acyltransferase converts LPA into phosphatidic acid (PA or 1,2-diacyl-sn-glycerol 3-phosphate) by esterifying an acyl-group to the sn-2 position of the glycerol backbone. PA is then transferred to the inner mitochondrial membrane to continue cardiolipin synthesis. Fourth, magnesium-dependent phosphatidate cytidylyltransferase catalyzes the conversion of PA into CDP-diacylglycerol. Fifth, CDP-diacylglycerol--glycerol-3-phosphate 3-phosphatidyltransferase synthesizes phosphatidylglycerophosphate (PGP). Sixth, phosphatidylglycerophosphatase and protein-tyrosine phosphatase dephosphorylates PGP to form phosphatidylglycerol (PG). Last, cardiolipin synthase catalyzes the synthesis of cardiolipin by transferring a phosphatidyl group from a second CDP-diacylglycerol to PG. It requires a divalent metal cation cofactor.

## References
PMID 16678169, PMID 21173190, PMID 22409430, PMID 18238778, PMID 24549054, PMID 7772607, PMID 14702039, PMID 17974005